Generic genome-scale metabolic model of Homo sapiens (QuantitativeBiology/ai-hackathon-humangem): Transport reactions (part 3 of 22)
Organism: Homo sapiens
4018 reactions and 538 genes.

reaction | equation | compartment | EC | gene rule | PMID
MAR05846: transport of citrulline and serine (cytosol to extracellular) | citrulline [cytosol] + Na+ [extracellular] + serine [extracellular] → citrulline [extracellular] + Na+ [cytosol] + serine [cytosol] | several | - | SLC7A6 | 14770309, 14770310
MAR05975: transport of citrulline and methionine (cytosol to extracellular) | citrulline [extracellular] + methionine [cytosol] → citrulline [cytosol] + methionine [extracellular] | several | - | SLC7A9 and SLC7A6 and SLC3A1 | 14770309, 14770310
MAR05851: transport of citrulline and methionine (cytosol to extracellular) | citrulline [cytosol] + methionine [extracellular] + Na+ [extracellular] → citrulline [extracellular] + methionine [cytosol] + Na+ [cytosol] | several | - | SLC7A6 | 14770309, 14770310
MAR05976: transport of citrulline and tryptophan (cytosol to extracellular) | citrulline [extracellular] + tryptophan [cytosol] → citrulline [cytosol] + tryptophan [extracellular] | several | - | SLC7A9 and SLC7A6 and SLC3A1 | 14770309, 14770310
MAR05861: transport of citrulline and phenylalanine (cytosol to extracellular) | citrulline [cytosol] + Na+ [extracellular] + phenylalanine [extracellular] → citrulline [extracellular] + Na+ [cytosol] + phenylalanine [cytosol] | several | - | SLC7A6 | 14770309, 14770310
MAR05977: transport of citrulline and phenylalanine (cytosol to extracellular) | citrulline [extracellular] + phenylalanine [cytosol] → citrulline [cytosol] + phenylalanine [extracellular] | several | - | SLC7A9 and SLC7A6 and SLC3A1 | 14770309, 14770310
MAR05866: transport of citrulline and tyrosine (cytosol to extracellular) | citrulline [cytosol] + Na+ [extracellular] + tyrosine [extracellular] → citrulline [extracellular] + Na+ [cytosol] + tyrosine [cytosol] | several | - | SLC7A6 | 14770309, 14770310
MAR05978: transport of citrulline and tyrosine (cytosol to extracellular) | citrulline [extracellular] + tyrosine [cytosol] → citrulline [cytosol] + tyrosine [extracellular] | several | - | SLC7A9 and SLC7A6 and SLC3A1 | 14770309, 14770310
MAR05871: transport of citrulline and cysteine (cytosol to extracellular) | citrulline [cytosol] + cysteine [extracellular] + Na+ [extracellular] → citrulline [extracellular] + cysteine [cytosol] + Na+ [cytosol] | several | - | SLC7A6 | 14770309, 14770310
MAR05979: transport of citrulline and cysteine (cytosol to extracellular) | citrulline [extracellular] + cysteine [cytosol] → citrulline [cytosol] + cysteine [extracellular] | several | - | SLC7A9 and SLC7A6 and SLC3A1 | 14770309, 14770310
MAR05876: transport of citrulline and leucine (cytosol to extracellular) | citrulline [cytosol] + leucine [extracellular] + Na+ [extracellular] → citrulline [extracellular] + leucine [cytosol] + Na+ [cytosol] | several | - | - | 14770309, 14770310
MAR05980: transport of citrulline and leucine (cytosol to extracellular) | citrulline [extracellular] + leucine [cytosol] → citrulline [cytosol] + leucine [extracellular] | several | - | SLC7A9 and SLC7A6 and SLC3A1 | 14770309, 14770310
MAR05881: transport of citrulline and proline (cytosol to extracellular) | citrulline [cytosol] + Na+ [extracellular] + proline [extracellular] → citrulline [extracellular] + Na+ [cytosol] + proline [cytosol] | several | - | SLC7A6 | 14770309, 14770310
MAR05981: transport of citrulline and proline (cytosol to extracellular) | citrulline [extracellular] + proline [cytosol] → citrulline [cytosol] + proline [extracellular] | several | - | SLC7A9 and SLC7A6 and SLC3A1 | 14770309, 14770310
MAR05896: transport of citrulline and threonine (cytosol to extracellular) | citrulline [cytosol] + Na+ [extracellular] + threonine [extracellular] → citrulline [extracellular] + Na+ [cytosol] + threonine [cytosol] | several | - | SLC7A6 | 14770309, 14770310
MAR05982: transport of asparagine and citrulline (cytosol to extracellular) | asparagine [cytosol] + citrulline [extracellular] → asparagine [extracellular] + citrulline [cytosol] | several | - | SLC7A9 and SLC7A6 and SLC3A1 | 14770309, 14770310
MAR05088: transport of asparagine (cytosol to extracellular) | asparagine [extracellular] → asparagine [cytosol] | several | - | (SLC7A8 and SLC3A2) or SLC7A5 or SLC36A1 or SLC43A1 or SLC7A7 | 12930836, 16288981, 911815, 10049700, 10574970, 11389679, 11557028, 11564694, 12824232, 14574404
MAR05096: transport of asparagine (cytosol to mitochondria) | asparagine [cytosol] → asparagine [mitochondria] | several | - | - | 11452978
MAR05468: transport of asparagine and glycine (cytosol to extracellular) | asparagine [cytosol] + glycine [extracellular] ⇌ asparagine [extracellular] + glycine [cytosol] | several | - | - | 14770309, 14770310
MAR05311: transport of asparagine (cytosol to extracellular) | asparagine [extracellular] + Na+ [extracellular] → asparagine [cytosol] + Na+ [cytosol] | several | - | SLC6A15 or SLC38A1 or SLC38A2 or SLC38A4 | 12845534, 10823827, 11452978, 15632147
MAR05495: transport of asparagine and glutamine (cytosol to extracellular) | asparagine [cytosol] + glutamine [extracellular] ⇌ asparagine [extracellular] + glutamine [cytosol] | several | - | SLC7A5 | 14770309, 14770310
MAR05313: transport of asparagine (cytosol to extracellular) | asparagine [extracellular] + H+ [cytosol] + 2 Na+ [extracellular] → asparagine [cytosol] + H+ [extracellular] + 2 Na+ [cytosol] | several | - | SLC38A5 or SLC38A3 | -
MAR05507: transport of asparagine and serine (cytosol to extracellular) | asparagine [cytosol] + serine [extracellular] ⇌ asparagine [extracellular] + serine [cytosol] | several | - | SLC7A5 | 14770309, 14770310
MAR05518: transport of asparagine and methionine (cytosol to extracellular) | asparagine [cytosol] + methionine [extracellular] ⇌ asparagine [extracellular] + methionine [cytosol] | several | - | SLC7A5 | 14770309, 14770310
MAR05528: transport of asparagine and tryptophan (cytosol to extracellular) | asparagine [cytosol] + tryptophan [extracellular] ⇌ asparagine [extracellular] + tryptophan [cytosol] | several | - | SLC7A5 | 14770309, 14770310
MAR05537: transport of asparagine and phenylalanine (cytosol to extracellular) | asparagine [cytosol] + phenylalanine [extracellular] ⇌ asparagine [extracellular] + phenylalanine [cytosol] | several | - | SLC7A5 | 14770309, 14770310
MAR05545: transport of asparagine and tyrosine (cytosol to extracellular) | asparagine [cytosol] + tyrosine [extracellular] ⇌ asparagine [extracellular] + tyrosine [cytosol] | several | - | SLC7A5 | 14770309, 14770310
MAR05552: transport of asparagine and cysteine (cytosol to extracellular) | asparagine [cytosol] + cysteine [extracellular] ⇌ asparagine [extracellular] + cysteine [cytosol] | several | - | SLC7A5 | 14770309, 14770310
MAR05558: transport of asparagine and leucine (cytosol to extracellular) | asparagine [cytosol] + leucine [extracellular] ⇌ asparagine [extracellular] + leucine [cytosol] | several | - | SLC7A5 | 14770309, 14770310
MAR05563: transport of asparagine and proline (cytosol to extracellular) | asparagine [cytosol] + proline [extracellular] ⇌ asparagine [extracellular] + proline [cytosol] | several | - | SLC7A5 | 14770309, 14770310
MAR05568: transport of asparagine and valine (cytosol to extracellular) | asparagine [cytosol] + valine [extracellular] ⇌ asparagine [extracellular] + valine [cytosol] | several | - | SLC7A5 | 14770309, 14770310
MAR05569: transport of asparagine and threonine (cytosol to extracellular) | asparagine [cytosol] + threonine [extracellular] ⇌ asparagine [extracellular] + threonine [cytosol] | several | - | SLC7A5 | 14770309, 14770310
MAR05570: transport of asparagine and homoserine (cytosol to extracellular) | asparagine [cytosol] + homoserine [extracellular] ⇌ asparagine [extracellular] + homoserine [cytosol] | several | - | SLC7A5 | 14770309, 14770310
MAR05571: transport of asparagine and isoleucine (cytosol to extracellular) | asparagine [cytosol] + isoleucine [extracellular] ⇌ asparagine [extracellular] + isoleucine [cytosol] | several | - | SLC7A5 | 14770309, 14770310
MAR05752: transport of asparagine and glycine (cytosol to extracellular) | asparagine [extracellular] + glycine [cytosol] + Na+ [extracellular] → asparagine [cytosol] + glycine [extracellular] + Na+ [cytosol] | several | - | SLC7A6 | 14770309, 14770310
MAR05597: transport of asparagine and glycine (cytosol to extracellular) | asparagine [cytosol] + glycine [extracellular] + Na+ [extracellular] → asparagine [extracellular] + glycine [cytosol] + Na+ [cytosol] | several | - | - | 14770309, 14770310
MAR05754: transport of asparagine and glutamine (cytosol to extracellular) | asparagine [extracellular] + glutamine [cytosol] + Na+ [extracellular] → asparagine [cytosol] + glutamine [extracellular] + Na+ [cytosol] | several | - | SLC1A5 | 14770309, 14770310
MAR05627: transport of asparagine and glutamine (cytosol to extracellular) | asparagine [cytosol] + glutamine [extracellular] + Na+ [extracellular] → asparagine [extracellular] + glutamine [cytosol] + Na+ [cytosol] | several | - | SLC1A5 | 14770309, 14770310
MAR05755: transport of asparagine and serine (cytosol to extracellular) | asparagine [extracellular] + Na+ [extracellular] + serine [cytosol] → asparagine [cytosol] + Na+ [cytosol] + serine [extracellular] | several | - | SLC7A6 or SLC1A5 | 14770309, 14770310
MAR05642: transport of asparagine and serine (cytosol to extracellular) | asparagine [cytosol] + Na+ [extracellular] + serine [extracellular] → asparagine [extracellular] + Na+ [cytosol] + serine [cytosol] | several | - | SLC1A5 | 14770309, 14770310
MAR05760: transport of asparagine and cysteine (cytosol to extracellular) | asparagine [extracellular] + cysteine [cytosol] + Na+ [extracellular] → asparagine [cytosol] + cysteine [extracellular] + Na+ [cytosol] | several | - | SLC1A5 | 14770309, 14770310
MAR05657: transport of asparagine and methionine (cytosol to extracellular) | asparagine [cytosol] + methionine [extracellular] + Na+ [extracellular] → asparagine [extracellular] + methionine [cytosol] + Na+ [cytosol] | several | - | SLC7A6 or SLC7A5 | 14770309, 14770310
MAR05762: transport of asparagine and proline (cytosol to extracellular) | asparagine [extracellular] + Na+ [extracellular] + proline [cytosol] → asparagine [cytosol] + Na+ [cytosol] + proline [extracellular] | several | - | - | 14770309, 14770310
MAR05672: transport of asparagine and tryptophan (cytosol to extracellular) | asparagine [cytosol] + Na+ [extracellular] + tryptophan [extracellular] → asparagine [extracellular] + Na+ [cytosol] + tryptophan [cytosol] | several | - | SLC7A5 | 14770309, 14770310
MAR05763: transport of asparagine and valine (cytosol to extracellular) | asparagine [extracellular] + Na+ [extracellular] + valine [cytosol] → asparagine [cytosol] + Na+ [cytosol] + valine [extracellular] | several | - | - | 14770309, 14770310
MAR05687: transport of asparagine and phenylalanine (cytosol to extracellular) | asparagine [cytosol] + Na+ [extracellular] + phenylalanine [extracellular] → asparagine [extracellular] + Na+ [cytosol] + phenylalanine [cytosol] | several | - | SLC7A6 | 14770309, 14770310
MAR05764: transport of asparagine and threonine (cytosol to extracellular) | asparagine [extracellular] + Na+ [extracellular] + threonine [cytosol] → asparagine [cytosol] + Na+ [cytosol] + threonine [extracellular] | several | - | SLC7A6 or SLC1A5 | 14770309, 14770310
MAR05702: transport of asparagine and tyrosine (cytosol to extracellular) | asparagine [cytosol] + Na+ [extracellular] + tyrosine [extracellular] → asparagine [extracellular] + Na+ [cytosol] + tyrosine [cytosol] | several | - | SLC7A6 | 14770309, 14770310
MAR05765: transport of asparagine and homoserine (cytosol to extracellular) | asparagine [extracellular] + homoserine [cytosol] + Na+ [extracellular] → asparagine [cytosol] + homoserine [extracellular] + Na+ [cytosol] | several | - | - | 14770309, 14770310
MAR05717: transport of asparagine and cysteine (cytosol to extracellular) | asparagine [cytosol] + cysteine [extracellular] + Na+ [extracellular] → asparagine [extracellular] + cysteine [cytosol] + Na+ [cytosol] | several | - | SLC1A5 or SLC1A4 | 14770309, 14770310
MAR05766: transport of asparagine and isoleucine (cytosol to extracellular) | asparagine [extracellular] + isoleucine [cytosol] + Na+ [extracellular] → asparagine [cytosol] + isoleucine [extracellular] + Na+ [cytosol] | several | - | - | 14770309, 14770310
MAR05732: transport of asparagine and leucine (cytosol to extracellular) | asparagine [cytosol] + leucine [extracellular] + Na+ [extracellular] → asparagine [extracellular] + leucine [cytosol] + Na+ [cytosol] | several | - | SLC7A6 | 14770309, 14770310
MAR05882: transport of asparagine and lysine (cytosol to extracellular) | asparagine [extracellular] + lysine [cytosol] + Na+ [extracellular] → asparagine [cytosol] + lysine [extracellular] + Na+ [cytosol] | several | - | SLC7A6 | 14770309, 14770310
MAR05747: transport of asparagine and proline (cytosol to extracellular) | asparagine [cytosol] + Na+ [extracellular] + proline [extracellular] → asparagine [extracellular] + Na+ [cytosol] + proline [cytosol] | several | - | - | 14770309, 14770310
MAR05884: transport of asparagine and ornithine (cytosol to extracellular) | asparagine [extracellular] + Na+ [extracellular] + ornithine [cytosol] → asparagine [cytosol] + Na+ [cytosol] + ornithine [extracellular] | several | - | SLC7A6 | 14770309, 14770310
MAR05778: transport of asparagine and valine (cytosol to extracellular) | asparagine [cytosol] + Na+ [extracellular] + valine [extracellular] → asparagine [extracellular] + Na+ [cytosol] + valine [cytosol] | several | - | - | 14770309, 14770310
MAR05885: transport of asparagine and histidine (cytosol to extracellular) | asparagine [extracellular] + histidine [cytosol] + Na+ [extracellular] → asparagine [cytosol] + histidine [extracellular] + Na+ [cytosol] | several | - | SLC7A6 | 14770309, 14770310
MAR05793: transport of asparagine and threonine (cytosol to extracellular) | asparagine [cytosol] + Na+ [extracellular] + threonine [extracellular] → asparagine [extracellular] + Na+ [cytosol] + threonine [cytosol] | several | - | SLC1A5 | 14770309, 14770310
MAR06382: transport of asparagine (cytosol to extracellular) | asparagine [extracellular] + H+ [cytosol] + Na+ [extracellular] → asparagine [cytosol] + H+ [extracellular] + Na+ [cytosol] | several | - | SLC38A5 or SLC38A1 or SLC38A2 or SLC38A4 | 12845534
MAR05808: transport of asparagine and homoserine (cytosol to extracellular) | asparagine [cytosol] + homoserine [extracellular] + Na+ [extracellular] → asparagine [extracellular] + homoserine [cytosol] + Na+ [cytosol] | several | - | - | 14770309, 14770310
MAR06865: Transport of L-Asparagine by Atb0 Transporter | asparagine [extracellular] + chloride [extracellular] + 2 Na+ [extracellular] → asparagine [cytosol] + chloride [cytosol] + 2 Na+ [cytosol] | several | - | SLC6A14 | 18195088
MAR05823: transport of asparagine and isoleucine (cytosol to extracellular) | asparagine [cytosol] + isoleucine [extracellular] + Na+ [extracellular] → asparagine [extracellular] + isoleucine [cytosol] + Na+ [cytosol] | several | - | SLC7A6 | 14770309, 14770310
MAR09872: Asparagine Transport by B0At3 | asparagine [extracellular] + chloride [extracellular] + Na+ [extracellular] → asparagine [cytosol] + chloride [cytosol] + Na+ [cytosol] | several | - | CLTRN and SLC6A18 | -
MAR05918: transport of asparagine and lysine (cytosol to extracellular) | asparagine [cytosol] + lysine [extracellular] → asparagine [extracellular] + lysine [cytosol] | several | - | SLC7A9 and SLC7A6 and SLC3A1 | 14770309, 14770310
MAR05579: transport of lysine and ornithine (cytosol to extracellular) | lysine [cytosol] + ornithine [extracellular] ⇌ lysine [extracellular] + ornithine [cytosol] | several | - | SLC7A6 or SLC7A5 | 14770309, 14770310
MAR05071: transport of lysine (cytosol to extracellular) | lysine [extracellular] → lysine [cytosol] | several | - | SLC7A2 or SLC7A1 or SLC7A3 | 17466261, 7718542, 10049700, 10072483, 10391915, 10574970, 11004451, 11311135, 11389679, 11557028, 11564694, 11742812, 11827462, 12117417, 12824232, 14574404, 14770310, 7690540, 9751058, 9759917, 12883891, 16288981, 1904693, 4424190, 6432599, 9868191, 15465786, 16082501
MAR05827: transport of glycine and lysine (cytosol to extracellular) | glycine [extracellular] + lysine [cytosol] + Na+ [extracellular] → glycine [cytosol] + lysine [extracellular] + Na+ [cytosol] | several | - | SLC7A6 | 14770309, 14770310
MAR05459: transport of glutamine and glycine (cytosol to extracellular) | glutamine [cytosol] + glycine [extracellular] ⇌ glutamine [extracellular] + glycine [cytosol] | several | - | SLC7A5 | 14770309, 14770310
MAR05078: transport of glutamine (cytosol to extracellular) | glutamine [cytosol] ⇌ glutamine [extracellular] | several | - | (SLC7A8 and SLC3A2) or SLC7A5 or SLC36A1 or SLC43A1 or SLC7A7 | 12930836, 16288981, 911815, 10049700, 10574970, 11389679, 11557028, 11564694, 12824232, 14574404
MAR05308: transport of glutamine (cytosol to extracellular) | glutamine [extracellular] + Na+ [extracellular] → glutamine [cytosol] + Na+ [cytosol] | several | - | SLC6A15 or SLC1A5 or SLC38A1 or SLC38A2 or SLC38A4 or SLC6A19 | 12845534, 10823827, 11452978, 15632147
MAR01381: L-Glutamine Transport via Electroneutral Transporter | glutamine [cytosol] → glutamine [mitochondria] | several | - | - | -
MAR05102: transport of glutamine (cytosol to mitochondria) | glutamine [mitochondria] + H+ [inner mitochondria] → glutamine [cytosol] + H+ [mitochondria] | several | - | - | -
MAR05101: transport of glutamine (cytosol to mitochondria) | glutamine [cytosol] + H+ [inner mitochondria] → glutamine [mitochondria] + H+ [mitochondria] | several | - | - | 11004451, 2015813
MAR05487: transport of glutamine and serine (cytosol to extracellular) | glutamine [cytosol] + serine [extracellular] ⇌ glutamine [extracellular] + serine [cytosol] | several | - | SLC7A5 or SLC7A10 or SLC3A2 | 14770309, 14770310
MAR05488: transport of glutamine and methionine (cytosol to extracellular) | glutamine [cytosol] + methionine [extracellular] ⇌ glutamine [extracellular] + methionine [cytosol] | several | - | SLC7A5 | 14770309, 14770310
MAR05489: transport of glutamine and tryptophan (cytosol to extracellular) | glutamine [cytosol] + tryptophan [extracellular] ⇌ glutamine [extracellular] + tryptophan [cytosol] | several | - | SLC7A5 | 14770309, 14770310
MAR05490: transport of glutamine and phenylalanine (cytosol to extracellular) | glutamine [cytosol] + phenylalanine [extracellular] ⇌ glutamine [extracellular] + phenylalanine [cytosol] | several | - | SLC7A5 | 14770309, 14770310
MAR05491: transport of glutamine and tyrosine (cytosol to extracellular) | glutamine [cytosol] + tyrosine [extracellular] ⇌ glutamine [extracellular] + tyrosine [cytosol] | several | - | SLC7A5 | 14770309, 14770310
MAR05492: transport of cysteine and glutamine (cytosol to extracellular) | cysteine [cytosol] + glutamine [extracellular] ⇌ cysteine [extracellular] + glutamine [cytosol] | several | - | (SLC7A10 and SLC3A2) or (SLC7A5 and SLC3A2) | 14770309, 14770310
MAR05084: transport of cysteine (cytosol to extracellular) | cysteine [extracellular] → cysteine [cytosol] | several | - | (SLC7A8 and SLC3A2) or SLC7A5 or SLC7A10 or SLC43A1 or SLC7A7 or SLC7A3 | 12930836, 16288981, 911815, 10049700, 10574970, 11389679, 11557028, 11564694, 12824232, 14574404
MAR05121: transport of cysteine (cytosol to mitochondria) | cysteine [cytosol] → cysteine [mitochondria] | several | - | - | 911815, 12930836, 16288981
MAR05465: transport of cysteine and glycine (cytosol to extracellular) | cysteine [cytosol] + glycine [extracellular] ⇌ cysteine [extracellular] + glycine [cytosol] | several | - | (SLC7A8 and SLC3A2) or SLC7A5 | 14770309, 14770310
MAR05504: transport of cysteine and serine (cytosol to extracellular) | cysteine [cytosol] + serine [extracellular] ⇌ cysteine [extracellular] + serine [cytosol] | several | - | SLC7A5 | 14770309, 14770310
MAR05515: transport of cysteine and methionine (cytosol to extracellular) | cysteine [cytosol] + methionine [extracellular] ⇌ cysteine [extracellular] + methionine [cytosol] | several | - | SLC7A5 | 14770309, 14770310
MAR05525: transport of cysteine and tryptophan (cytosol to extracellular) | cysteine [cytosol] + tryptophan [extracellular] ⇌ cysteine [extracellular] + tryptophan [cytosol] | several | - | SLC7A5 | 14770309, 14770310
MAR05534: transport of cysteine and phenylalanine (cytosol to extracellular) | cysteine [cytosol] + phenylalanine [extracellular] ⇌ cysteine [extracellular] + phenylalanine [cytosol] | several | - | SLC7A5 | 14770309, 14770310
MAR05542: transport of cysteine and tyrosine (cytosol to extracellular) | cysteine [cytosol] + tyrosine [extracellular] ⇌ cysteine [extracellular] + tyrosine [cytosol] | several | - | SLC7A5 | 14770309, 14770310
MAR05550: transport of cysteine and leucine (cytosol to extracellular) | cysteine [extracellular] + leucine [cytosol] → cysteine [cytosol] + leucine [extracellular] | several | - | SLC7A9 and SLC3A1 | 14770309, 14770310
MAR05551: transport of cysteine and proline (cytosol to extracellular) | cysteine [cytosol] + proline [extracellular] ⇌ cysteine [extracellular] + proline [cytosol] | several | - | SLC7A5 | 14770309, 14770310
MAR05553: transport of cysteine and valine (cytosol to extracellular) | cysteine [cytosol] + valine [extracellular] ⇌ cysteine [extracellular] + valine [cytosol] | several | - | SLC7A5 | 14770309, 14770310
MAR05554: transport of cysteine and threonine (cytosol to extracellular) | cysteine [cytosol] + threonine [extracellular] ⇌ cysteine [extracellular] + threonine [cytosol] | several | - | SLC7A5 | 14770309, 14770310
MAR05555: transport of cysteine and homoserine (cytosol to extracellular) | cysteine [cytosol] + homoserine [extracellular] ⇌ cysteine [extracellular] + homoserine [cytosol] | several | - | SLC7A5 | 14770309, 14770310
MAR05556: transport of cysteine and isoleucine (cytosol to extracellular) | cysteine [cytosol] + isoleucine [extracellular] ⇌ cysteine [extracellular] + isoleucine [cytosol] | several | - | SLC7A5 | 14770309, 14770310
MAR05707: transport of cysteine and glycine (cytosol to extracellular) | cysteine [extracellular] + glycine [cytosol] + Na+ [extracellular] → cysteine [cytosol] + glycine [extracellular] + Na+ [cytosol] | several | - | SLC7A6 | 14770309, 14770310
MAR05594: transport of cysteine and glycine (cytosol to extracellular) | cysteine [cytosol] + glycine [extracellular] + Na+ [extracellular] → cysteine [extracellular] + glycine [cytosol] + Na+ [cytosol] | several | - | SLC7A6 or SLC7A5 | 14770309, 14770310
MAR05709: transport of cysteine and glutamine (cytosol to extracellular) | cysteine [extracellular] + glutamine [cytosol] + Na+ [extracellular] → cysteine [cytosol] + glutamine [extracellular] + Na+ [cytosol] | several | - | SLC7A6 or SLC1A5 or SLC1A4 | 14770309, 14770310
MAR05624: transport of cysteine and glutamine (cytosol to extracellular) | cysteine [cytosol] + glutamine [extracellular] + Na+ [extracellular] → cysteine [extracellular] + glutamine [cytosol] + Na+ [cytosol] | several | - | SLC7A6 or SLC1A5 | 14770309, 14770310
MAR05710: transport of cysteine and serine (cytosol to extracellular) | cysteine [extracellular] + Na+ [extracellular] + serine [cytosol] → cysteine [cytosol] + Na+ [cytosol] + serine [extracellular] | several | - | SLC1A5 or SLC1A4 | 14770309, 14770310
MAR05639: transport of cysteine and serine (cytosol to extracellular) | cysteine [cytosol] + Na+ [extracellular] + serine [extracellular] → cysteine [extracellular] + Na+ [cytosol] + serine [cytosol] | several | - | SLC7A6 or SLC1A5 or SLC1A4 | 14770309, 14770310
MAR05711: transport of cysteine and methionine (cytosol to extracellular) | cysteine [extracellular] + methionine [cytosol] + Na+ [extracellular] → cysteine [cytosol] + methionine [extracellular] + Na+ [cytosol] | several | - | SLC7A6 | 14770309, 14770310
MAR05654: transport of cysteine and methionine (cytosol to extracellular) | cysteine [cytosol] + methionine [extracellular] + Na+ [extracellular] → cysteine [extracellular] + methionine [cytosol] + Na+ [cytosol] | several | - | SLC7A5 | 14770309, 14770310
MAR05712: transport of cysteine and tryptophan (cytosol to extracellular) | cysteine [extracellular] + Na+ [extracellular] + tryptophan [cytosol] → cysteine [cytosol] + Na+ [cytosol] + tryptophan [extracellular] | several | - | SLC7A6 | 14770309, 14770310
MAR05669: transport of cysteine and tryptophan (cytosol to extracellular) | cysteine [cytosol] + Na+ [extracellular] + tryptophan [extracellular] → cysteine [extracellular] + Na+ [cytosol] + tryptophan [cytosol] | several | - | SLC7A5 | 14770309, 14770310
MAR05713: transport of cysteine and phenylalanine (cytosol to extracellular) | cysteine [extracellular] + Na+ [extracellular] + phenylalanine [cytosol] → cysteine [cytosol] + Na+ [cytosol] + phenylalanine [extracellular] | several | - | - | 14770309, 14770310
MAR05684: transport of cysteine and phenylalanine (cytosol to extracellular) | cysteine [cytosol] + Na+ [extracellular] + phenylalanine [extracellular] → cysteine [extracellular] + Na+ [cytosol] + phenylalanine [cytosol] | several | - | - | 14770309, 14770310
MAR05714: transport of cysteine and tyrosine (cytosol to extracellular) | cysteine [extracellular] + Na+ [extracellular] + tyrosine [cytosol] → cysteine [cytosol] + Na+ [cytosol] + tyrosine [extracellular] | several | - | - | 14770309, 14770310
MAR05699: transport of cysteine and tyrosine (cytosol to extracellular) | cysteine [cytosol] + Na+ [extracellular] + tyrosine [extracellular] → cysteine [extracellular] + Na+ [cytosol] + tyrosine [cytosol] | several | - | SLC7A6 | 14770309, 14770310
MAR05715: transport of cysteine and leucine (cytosol to extracellular) | cysteine [extracellular] + leucine [cytosol] + Na+ [extracellular] → cysteine [cytosol] + leucine [extracellular] + Na+ [cytosol] | several | - | SLC7A6 | 14770309, 14770310
MAR05730: transport of cysteine and leucine (cytosol to extracellular) | cysteine [cytosol] + leucine [extracellular] + Na+ [extracellular] → cysteine [extracellular] + leucine [cytosol] + Na+ [cytosol] | several | - | SLC7A6 | 14770309, 14770310
MAR05716: transport of cysteine and proline (cytosol to extracellular) | cysteine [extracellular] + Na+ [extracellular] + proline [cytosol] → cysteine [cytosol] + Na+ [cytosol] + proline [extracellular] | several | - | SLC7A6 | 14770309, 14770310
MAR05790: transport of cysteine and threonine (cytosol to extracellular) | cysteine [cytosol] + Na+ [extracellular] + threonine [extracellular] → cysteine [extracellular] + Na+ [cytosol] + threonine [cytosol] | several | - | SLC1A5 or SLC1A4 | 14770309, 14770310
MAR05718: transport of cysteine and valine (cytosol to extracellular) | cysteine [extracellular] + Na+ [extracellular] + valine [cytosol] → cysteine [cytosol] + Na+ [cytosol] + valine [extracellular] | several | - | - | 14770309, 14770310
MAR05820: transport of cysteine and isoleucine (cytosol to extracellular) | cysteine [cytosol] + isoleucine [extracellular] + Na+ [extracellular] → cysteine [extracellular] + isoleucine [cytosol] + Na+ [cytosol] | several | - | SLC7A6 | 14770309, 14770310
MAR05719: transport of cysteine and threonine (cytosol to extracellular) | cysteine [extracellular] + Na+ [extracellular] + threonine [cytosol] → cysteine [cytosol] + Na+ [cytosol] + threonine [extracellular] | several | - | SLC1A5 or SLC1A4 | 14770309, 14770310
MAR05915: transport of cysteine and lysine (cytosol to extracellular) | cysteine [cytosol] + lysine [extracellular] → cysteine [extracellular] + lysine [cytosol] | several | - | SLC7A9 and SLC7A6 and SLC3A1 | 14770309, 14770310
MAR05720: transport of cysteine and homoserine (cytosol to extracellular) | cysteine [extracellular] + homoserine [cytosol] + Na+ [extracellular] → cysteine [cytosol] + homoserine [extracellular] + Na+ [cytosol] | several | - | - | 14770309, 14770310
MAR05947: transport of cysteine and ornithine (cytosol to extracellular) | cysteine [cytosol] + ornithine [extracellular] → cysteine [extracellular] + ornithine [cytosol] | several | - | SLC7A9 and SLC7A6 and SLC3A1 | 14770309, 14770310
MAR05721: transport of cysteine and isoleucine (cytosol to extracellular) | cysteine [extracellular] + isoleucine [cytosol] + Na+ [extracellular] → cysteine [cytosol] + isoleucine [extracellular] + Na+ [cytosol] | several | - | SLC7A6 | 14770309, 14770310
MAR05963: transport of cysteine and histidine (cytosol to extracellular) | cysteine [cytosol] + histidine [extracellular] → cysteine [extracellular] + histidine [cytosol] | several | - | SLC7A9 and SLC7A6 and SLC3A1 | 14770309, 14770310
MAR05867: transport of cysteine and lysine (cytosol to extracellular) | cysteine [extracellular] + lysine [cytosol] + Na+ [extracellular] → cysteine [cytosol] + lysine [extracellular] + Na+ [cytosol] | several | - | SLC7A6 | 14770309, 14770310
MAR06887: transport of cysteine (cytosol to extracellular) | cysteine [extracellular] + H+ [cytosol] + Na+ [extracellular] ⇌ cysteine [cytosol] + H+ [extracellular] + Na+ [cytosol] | several | - | SLC38A5 | 12845534, 4652039, 18195088
MAR05907: transport of glycine and lysine (cytosol to extracellular) | glycine [cytosol] + lysine [extracellular] → glycine [extracellular] + lysine [cytosol] | several | - | SLC7A9 and SLC7A6 and SLC3A1 | 14770309, 14770310
MAR05076: transport of glycine (cytosol to extracellular) | glycine [extracellular] → glycine [cytosol] | several | - | (SLC7A8 and SLC3A2) or SLC7A5 or SLC36A1 or SLC7A10 or SLC43A1 or SLC6A18 | 12930836, 16288981, 911815, 10049700, 10574970, 11389679, 11557028, 11564694, 12824232, 14574404
MAR05460: transport of glycine and serine (cytosol to extracellular) | glycine [cytosol] + serine [extracellular] ⇌ glycine [extracellular] + serine [cytosol] | several | - | SLC7A5 or SLC7A10 or SLC3A2 | 14770309, 14770310
MAR05320: transport of glycine (cytosol to extracellular) | glycine [extracellular] + Na+ [extracellular] → glycine [cytosol] + Na+ [cytosol] | several | - | SLC38A1 or SLC38A2 or SLC38A4 or SLC6A19 | 12845534, 10823827, 11452978, 15632147
MAR05461: transport of glycine and methionine (cytosol to extracellular) | glycine [cytosol] + methionine [extracellular] ⇌ glycine [extracellular] + methionine [cytosol] | several | - | SLC7A5 | 14770309, 14770310
MAR05457: transport of chloride and glycine (cytosol to extracellular) | chloride [extracellular] + glycine [extracellular] + 3 Na+ [extracellular] → chloride [cytosol] + glycine [cytosol] + 3 Na+ [cytosol] | several | - | SLC6A5 | -
MAR05462: transport of glycine and tryptophan (cytosol to extracellular) | glycine [cytosol] + tryptophan [extracellular] ⇌ glycine [extracellular] + tryptophan [cytosol] | several | - | SLC7A5 | 14770309, 14770310
MAR05463: transport of glycine and phenylalanine (cytosol to extracellular) | glycine [cytosol] + phenylalanine [extracellular] ⇌ glycine [extracellular] + phenylalanine [cytosol] | several | - | SLC7A5 | 14770309, 14770310
MAR05464: transport of glycine and tyrosine (cytosol to extracellular) | glycine [cytosol] + tyrosine [extracellular] ⇌ glycine [extracellular] + tyrosine [cytosol] | several | - | SLC7A5 | 14770309, 14770310
MAR05466: transport of glycine and leucine (cytosol to extracellular) | glycine [cytosol] + leucine [extracellular] ⇌ glycine [extracellular] + leucine [cytosol] | several | - | SLC7A5 | 14770309, 14770310
MAR05469: transport of glycine and valine (cytosol to extracellular) | glycine [cytosol] + valine [extracellular] ⇌ glycine [extracellular] + valine [cytosol] | several | - | SLC7A5 | 14770309, 14770310
MAR05470: transport of glycine and threonine (cytosol to extracellular) | glycine [cytosol] + threonine [extracellular] ⇌ glycine [extracellular] + threonine [cytosol] | several | - | SLC7A5 or SLC7A10 or SLC3A2 | 14770309, 14770310
MAR05471: transport of glycine and homoserine (cytosol to extracellular) | glycine [cytosol] + homoserine [extracellular] ⇌ glycine [extracellular] + homoserine [cytosol] | several | - | SLC7A5 | 14770309, 14770310
MAR05472: transport of glycine and isoleucine (cytosol to extracellular) | glycine [cytosol] + isoleucine [extracellular] ⇌ glycine [extracellular] + isoleucine [cytosol] | several | - | SLC7A5 | 14770309, 14770310
MAR05588: transport of glutamine and glycine (cytosol to extracellular) | glutamine [cytosol] + glycine [extracellular] + Na+ [extracellular] → glutamine [extracellular] + glycine [cytosol] + Na+ [cytosol] | several | - | SLC7A6 | 14770309, 14770310
MAR05493: transport of glutamine and leucine (cytosol to extracellular) | glutamine [cytosol] + leucine [extracellular] ⇌ glutamine [extracellular] + leucine [cytosol] | several | - | SLC7A5 | 14770309, 14770310
MAR05494: transport of glutamine and proline (cytosol to extracellular) | glutamine [cytosol] + proline [extracellular] ⇌ glutamine [extracellular] + proline [cytosol] | several | - | SLC7A5 | 14770309, 14770310
MAR05496: transport of glutamine and valine (cytosol to extracellular) | glutamine [cytosol] + valine [extracellular] ⇌ glutamine [extracellular] + valine [cytosol] | several | - | SLC7A5 | 14770309, 14770310
MAR05497: transport of glutamine and threonine (cytosol to extracellular) | glutamine [cytosol] + threonine [extracellular] ⇌ glutamine [extracellular] + threonine [cytosol] | several | - | SLC7A5 or SLC7A10 or SLC3A2 | 14770309, 14770310
MAR05498: transport of glutamine and homoserine (cytosol to extracellular) | glutamine [cytosol] + homoserine [extracellular] ⇌ glutamine [extracellular] + homoserine [cytosol] | several | - | SLC7A5 | 14770309, 14770310
MAR05499: transport of glutamine and isoleucine (cytosol to extracellular) | glutamine [cytosol] + isoleucine [extracellular] ⇌ glutamine [extracellular] + isoleucine [cytosol] | several | - | SLC7A5 | 14770309, 14770310
MAR05617: transport of glutamine and glycine (cytosol to extracellular) | glutamine [extracellular] + glycine [cytosol] + Na+ [extracellular] → glutamine [cytosol] + glycine [extracellular] + Na+ [cytosol] | several | - | SLC7A5 | 14770309, 14770310
MAR05634: transport of glutamine and serine (cytosol to extracellular) | glutamine [cytosol] + Na+ [extracellular] + serine [extracellular] → glutamine [extracellular] + Na+ [cytosol] + serine [cytosol] | several | - | SLC1A5 | 14770309, 14770310
MAR05619: transport of glutamine and serine (cytosol to extracellular) | glutamine [extracellular] + Na+ [extracellular] + serine [cytosol] → glutamine [cytosol] + Na+ [cytosol] + serine [extracellular] | several | - | SLC7A6 or SLC1A5 | 14770309, 14770310
MAR05649: transport of glutamine and methionine (cytosol to extracellular) | glutamine [cytosol] + methionine [extracellular] + Na+ [extracellular] → glutamine [extracellular] + methionine [cytosol] + Na+ [cytosol] | several | - | SLC7A5 | 14770309, 14770310
MAR05620: transport of glutamine and methionine (cytosol to extracellular) | glutamine [extracellular] + methionine [cytosol] + Na+ [extracellular] → glutamine [cytosol] + methionine [extracellular] + Na+ [cytosol] | several | - | SLC7A6 or SLC7A5 | 14770309, 14770310
MAR05664: transport of glutamine and tryptophan (cytosol to extracellular) | glutamine [cytosol] + Na+ [extracellular] + tryptophan [extracellular] → glutamine [extracellular] + Na+ [cytosol] + tryptophan [cytosol] | several | - | SLC7A6 or SLC7A5 | 14770309, 14770310
MAR05621: transport of glutamine and tryptophan (cytosol to extracellular) | glutamine [extracellular] + Na+ [extracellular] + tryptophan [cytosol] → glutamine [cytosol] + Na+ [cytosol] + tryptophan [extracellular] | several | - | SLC7A6 or SLC7A5 | 14770309, 14770310
MAR05679: transport of glutamine and phenylalanine (cytosol to extracellular) | glutamine [cytosol] + Na+ [extracellular] + phenylalanine [extracellular] → glutamine [extracellular] + Na+ [cytosol] + phenylalanine [cytosol] | several | - | SLC7A6 | 14770309, 14770310
MAR05622: transport of glutamine and phenylalanine (cytosol to extracellular) | glutamine [extracellular] + Na+ [extracellular] + phenylalanine [cytosol] → glutamine [cytosol] + Na+ [cytosol] + phenylalanine [extracellular] | several | - | SLC7A5 | 14770309, 14770310
MAR05694: transport of glutamine and tyrosine (cytosol to extracellular) | glutamine [cytosol] + Na+ [extracellular] + tyrosine [extracellular] → glutamine [extracellular] + Na+ [cytosol] + tyrosine [cytosol] | several | - | SLC7A6 | 14770309, 14770310
MAR05623: transport of glutamine and tyrosine (cytosol to extracellular) | glutamine [extracellular] + Na+ [extracellular] + tyrosine [cytosol] → glutamine [cytosol] + Na+ [cytosol] + tyrosine [extracellular] | several | - | SLC7A6 or SLC7A5 | 14770309, 14770310
MAR05724: transport of glutamine and leucine (cytosol to extracellular) | glutamine [cytosol] + leucine [extracellular] + Na+ [extracellular] → glutamine [extracellular] + leucine [cytosol] + Na+ [cytosol] | several | - | SLC7A6 | 14770309, 14770310
MAR05625: transport of glutamine and leucine (cytosol to extracellular) | glutamine [extracellular] + leucine [cytosol] + Na+ [extracellular] → glutamine [cytosol] + leucine [extracellular] + Na+ [cytosol] | several | - | SLC7A6 or SLC7A5 | 14770309, 14770310
MAR05739: transport of glutamine and proline (cytosol to extracellular) | glutamine [cytosol] + Na+ [extracellular] + proline [extracellular] → glutamine [extracellular] + Na+ [cytosol] + proline [cytosol] | several | - | SLC7A6 | 14770309, 14770310
MAR05626: transport of glutamine and proline (cytosol to extracellular) | glutamine [extracellular] + Na+ [extracellular] + proline [cytosol] → glutamine [cytosol] + Na+ [cytosol] + proline [extracellular] | several | - | SLC7A6 or SLC7A5 | 14770309, 14770310